Methane metabolism in Leptospira interrogans serovar Icterohaemorrhagiae
Subsystem of 90062.4 (emmamglass/PATHGENN), a genome-scale metabolic model of Leptospira interrogans serovar Icterohaemorrhagiae. It holds 8 reactions and 8 genes.
The model file names no subsystems; reactions are grouped by the subsystem or pathway that their identifiers have in BiGG, VMH, KEGG or MetaCyc, so a group may be only a fragment of its pathway.
Identifiers like thap:FNC98_11570 are KEGG genes, often of other species, which seem to stand in for this genome's matching genes.

1. Methylamine:L-glutamate N-methyltransferase (rxn01160_c), EC 2.1.1.21
   Methanamine + L-Glutamate <-> N-Methyl-L-glutamate + NH3  (cytosol)
   Genes: thap:FNC98_11570

2. Formate dehydrogenase (NADP+) (rxn33750_c), EC 1.17.1.10, 1.2.1.43
   Formate + NADP -> NADPH + CO2  (cytosol)
   Genes: dao:Desac_2111

3. Fructose-Bisphosphate Aldolase, Putative (rxn31335_c), EC 4.1.2.13
   Glycerone-phosphate + Glyceraldehyde3-phosphate <-> D-fructose-1,6-bisphosphate  (cytosol)
   Genes: lil:LA_1532

4. Fructose-1,6-Bisphosphatase, Putative / D-Fructose-1,6-Bisphosphate 1-Phosphohydrolase, Putative / Fbpase, Putative (rxn31218_c), EC 3.1.3.11
   D-fructose-1,6-bisphosphate + H2O <-> Phosphate + D-fructose-6-phosphate  (cytosol)
   Genes: lil:LA_2226

5. Phosphofructokinase (rxn34257_c), EC 2.7.1.11
   ATP + D-fructose-6-phosphate <-> ADP + H+ + D-fructose-1,6-bisphosphate  (cytosol)
   Genes: lil:LB_111

6. 5,10-methylenetetrahydromethanopterin:glycine hydroxymethyltransferase (rxn15964_c), EC 2.1.2.-, 2.1.2.1
   H4MPT + L-Serine <-> 5,10-Methylenetetrahydromethanopterin + H2O + Glycine  (cytosol)
   Genes: lil:LA_1409

7. carbon-monoxide,water:ferredoxin oxidoreductase (rxn33380_c), EC 1.2.7.4
   CO2 + 3 H+ + Reducedferredoxin <-> H2O + CO + Oxidizedferredoxin  (cytosol)
   Genes: tsl:A3L11_05140

8. Coenzyme B:coenzyme M:methanophenazine oxidoreductase (rxn03126_c), EC 1.8.98.1
   CoM-S-S-CoB + Dihydromethanophenazine <-> HTP + Methanophenazine + CoM  (cytosol)
   Genes: bbd:Belba_1407

Genes: thap:FNC98_11570, dao:Desac_2111, lil:LA_2226, lil:LA_1532, lil:LB_111, lil:LA_1409, tsl:A3L11_05140, bbd:Belba_1407